Organism: Bos taurus
Category: Metabolite Pathway / Metabolic
Propagated by homology from SMP0026827

## Summary
A triglyceride (TG, triacylglycerol, TAG, or triacylglyceride) is an ester derived from glycerol and three fatty acids. Triglycerides are the main constituents of body fat in humans and other animals, as well as vegetable fat. They are also present in the blood to enable the bidirectional transference of adipose fat and blood glucose from the liver, and are a major component of human skin oils. (Wikipedia) De novo biosynthesis of triglycerides is also known as the phosphatidic acid pathway, and it is mainly associated with the liver and adipose tissue. All membrane-localized enzymes are coloured dark green in the image. First, dihydroxyacetone phosphate (or glycerone phosphate) from glycolysis is used by the cytosolic enzyme glycerol-3-phosphate dehydrogenase [NAD(+)] to synthesize sn-glycerol 3-phosphate. Second, the mitochondrial outer membrane enzyme glycerol-3-phosphate acyltransferase esterifies an acyl-group to the sn-1 position of sn-glycerol 3-phosphate to form 1-acyl-sn-glycerol 3-phosphate (lysophosphatidic acid or LPA). The next three steps are localized to the endoplasmic reticulum membrane. The enzyme 1-acyl-sn-glycerol-3-phosphate acyltransferase converts LPA into phosphatidic acid (1,2-diacyl-sn-glycerol 3-phosphate) by esterifying an acyl-group to the sn-2 position of the glycerol backbone. Next, magnesium-dependent phosphatidate phosphatase catalyzes the conversion of phosphatidic acid into diacylglycerol. Last, the enzyme diacylglycerol O-acyltransferase synthesizes triacylglycerol from diacylglycerol and a fatty acyl-CoA.

## Proteins
Glycerol-3-phosphate dehydrogenase [NAD(+)], cytoplasmic (GPD1, Q5EA88)

## Metabolites
Coenzyme A; Decanoyl-CoA; DG(10:0/8:0/0:0); Dihydroxyacetone phosphate; Glycerol 3-phosphate; Hydrogen Ion; LysoPA(10:0/0:0); NAD; NADH; Nonadecanoyl-CoA; Octanoyl-CoA; PA(10:0/8:0); Phosphate; TG(10:0/8:0/19:0); Water

## Reactions among these elements
1. Dihydroxyacetone phosphate + NADH => Glycerol 3-phosphate + NAD; catalyst: Glycerol-3-phosphate dehydrogenase [NAD(+)], cytoplasmic (GPD1)
2. Decanoyl-CoA + Glycerol 3-phosphate => Coenzyme A + LysoPA(10:0/0:0); catalyst: Glycerol-3-phosphate acyltransferase (GNPAT), glycerol-3-phosphate acyltransferase
3. LysoPA(10:0/0:0) + Octanoyl-CoA => Coenzyme A + PA(10:0/8:0); catalyst: 1-Acyl-sn-glycerol-3-phosphate acyltransferase (AGPAT1)
4. PA(10:0/8:0) + Water => DG(10:0/8:0/0:0) + Phosphate; catalyst: Phosphatidate phosphatase
5. DG(10:0/8:0/0:0) + Nonadecanoyl-CoA => TG(10:0/8:0/19:0) + Coenzyme A; catalyst: Diacylglycerol O-acyltransferase

## References
PMID 16305752, PMID 16276094, PMID 11860120, PMID 19393038, PMID 11827942, PMID 12077321

Pathway: De Novo Triacylglycerol Biosynthesis TG(10:0/8:0/19:0) (SMP0158650)